One subsystem of AGORA2 Lactobacillus iners LEAF 2062A h1, a genome-scale metabolic model of Lactobacillus iners LEAF 2062A h1, version 2.01: 49 reactions.
Reactions are grouped by the subsystem they have in other AGORA2 strains.

1. 10-methyl-3-hydroxy-dodecanoyl-ACP hydro-lyase, EC 4.2.1.59
   10-methyl-3-hydroxy-dodecanoyl-ACP -> 10-methyl-trans-dodec-2-enoyl-ACP + Water  (cytoplasm)
   MetaNetX MNXR27647

2. 10mtddec2eACP[c][e]:nad[c]P+ oxidoreductase (A-specific), EC 1.3.1.10
   10-methyl-trans-dodec-2-enoyl-ACP + proton + Nicotinamide adenine dinucleotide phosphate - reduced -> 10-methyl-dodecanoyl-ACP + Nicotinamide adenine dinucleotide phosphate  (cytoplasm)
   MetaNetX MNXR27648

3. 10-methyl-dodecanoyl-ACPmalonyl-[acyl-carrier-protein] C-acyltransferase (decarboxylating), EC 2.3.1.41
   10-methyl-dodecanoyl-ACP + proton + Malonyl-[acyl-carrier protein] -> 12-methyl-3-oxo-tetra-decanoyl-ACP + acyl carrier protein + Carbon dioxide  (cytoplasm)
   MetaNetX MNXR47558

4. 12-methyl-3-oxo-tetra-decanoyl-ACPNADP+ oxidoreductase, EC 1.1.1.100
   12-methyl-3-oxo-tetra-decanoyl-ACP + proton + Nicotinamide adenine dinucleotide phosphate - reduced <-> 12-methyl-3-hydroxy-tetra-decanoyl-ACP + Nicotinamide adenine dinucleotide phosphate  (cytoplasm)
   MetaNetX MNXR27650

5. 12-methyl-3-hydroxy-tetra-decanoyl-ACP hydro-lyase, EC 4.2.1.59
   12-methyl-3-hydroxy-tetra-decanoyl-ACP -> 12-methyl-trans-tetra-dec-2-enoyl-ACP + Water  (cytoplasm)
   MetaNetX MNXR27651

6. 12-methyl-trans-tetra-dec-2-enoyl-ACPNAD+ oxidoreductase (A-specific), EC 1.3.1.9
   12-methyl-trans-tetra-dec-2-enoyl-ACP + proton + Nicotinamide adenine dinucleotide - reduced -> 12-methyl-tetra-decanoyl-ACP + Nicotinamide adenine dinucleotide  (cytoplasm)
   MetaNetX MNXR27711

7. 12-methyl-tetra-decanoyl-ACPmalonyl-[acyl-carrier-protein] C-acyltransferase (decarboxylating), EC 2.3.1.41
   12-methyl-tetra-decanoyl-ACP + proton + Malonyl-[acyl-carrier protein] -> 14-methyl-3-oxo-hexa-decanoyl-ACP + acyl carrier protein + Carbon dioxide  (cytoplasm)
   MetaNetX MNXR47559

8. 14-methyl-3-oxo-hexa-decanoyl-ACPNADP+ oxidoreductase, EC 1.1.1.100
   14-methyl-3-oxo-hexa-decanoyl-ACP + proton + Nicotinamide adenine dinucleotide phosphate - reduced <-> 14-methyl-3-hydroxy-hexa-decanoyl-ACP + Nicotinamide adenine dinucleotide phosphate  (cytoplasm)
   MetaNetX MNXR27654

9. 14-methyl-3-hydroxy-hexa-decanoyl-ACP hydro-lyase, EC 4.2.1.59
   14-methyl-3-hydroxy-hexa-decanoyl-ACP -> 14-methyl-trans-hexa-dec-2-enoyl-ACP + Water  (cytoplasm)
   MetaNetX MNXR27655

10. 14mtpalm2eACP[c][e]:nad[c]P+ oxidoreductase (A-specific), EC 1.3.1.10
   14-methyl-trans-hexa-dec-2-enoyl-ACP + proton + Nicotinamide adenine dinucleotide phosphate - reduced -> 14-methyl-hexa-decanoyl-ACP + Nicotinamide adenine dinucleotide phosphate  (cytoplasm)
   MetaNetX MNXR27656

11. Fatty acid biosynthesis (n-C18:0), reversed
   7 acyl carrier protein + 7 Carbon dioxide + 8 Water + 16 Nicotinamide adenine dinucleotide phosphate + Octadecanoyl-ACP (n-C18:0ACP) -> Acetoacetyl-ACP + 23 proton + 7 Malonyl-[acyl-carrier protein] + 16 Nicotinamide adenine dinucleotide phosphate - reduced  (cytoplasm)
   MetaNetX MNXR47354

12. 11-methyl-dodecanoyl-ACPmalonyl-[acyl-carrier-protein] C-acyltransferase (decarboxylating), EC 2.3.1.41
   11-methyl-dodecanoyl-ACP + proton + Malonyl-[acyl-carrier protein] -> 13-methyl-3-oxo-tetra-decanoyl-ACP + acyl carrier protein + Carbon dioxide  (cytoplasm)
   MetaNetX MNXR47565

13. 13-methyl-3-oxo-tetra-decanoyl-ACPNADP+ oxidoreductase, EC 1.1.1.100
   13-methyl-3-oxo-tetra-decanoyl-ACP + proton + Nicotinamide adenine dinucleotide phosphate - reduced <-> 13-methyl-3-hydroxy-tetra-decanoyl-ACP + Nicotinamide adenine dinucleotide phosphate  (cytoplasm)
   MetaNetX MNXR27675

14. 13-methyl-3-hydroxy-tetra-decanoyl-ACP hydro-lyase, EC 4.2.1.59
   13-methyl-3-hydroxy-tetra-decanoyl-ACP -> 13-methyl-trans-tetra-dec-2-enoyl-ACP + Water  (cytoplasm)
   MetaNetX MNXR27676

15. 13-methyl-trans-tetra-dec-2-enoyl-ACPNAD+ oxidoreductase (A-specific), EC 1.3.1.9
   13-methyl-trans-tetra-dec-2-enoyl-ACP + proton + Nicotinamide adenine dinucleotide - reduced -> 13-methyl-tetra-decanoyl-ACP + Nicotinamide adenine dinucleotide  (cytoplasm)
   MetaNetX MNXR27717

16. 13-methyl-tetra-decanoyl-ACPmalonyl-[acyl-carrier-protein] C-acyltransferase (decarboxylating), EC 2.3.1.41
   13-methyl-tetra-decanoyl-ACP + proton + Malonyl-[acyl-carrier protein] -> 15-methyl-3-oxo-hexa-decanoyl-ACP + acyl carrier protein + Carbon dioxide  (cytoplasm)
   MetaNetX MNXR47566

17. 15-methyl-3-oxo-hexa-decanoyl-ACPNADP+ oxidoreductase, EC 1.1.1.100
   15-methyl-3-oxo-hexa-decanoyl-ACP + proton + Nicotinamide adenine dinucleotide phosphate - reduced <-> 15-methyl-3-hydroxy-hexa-decanoyl-ACP + Nicotinamide adenine dinucleotide phosphate  (cytoplasm)
   MetaNetX MNXR27679

18. 15-methyl-3-hydroxy-hexa-decanoyl-ACP hydro-lyase, EC 4.2.1.59
   15-methyl-3-hydroxy-hexa-decanoyl-ACP -> 15-methyl-trans-hexa-dec-2-enoyl-ACP + Water  (cytoplasm)
   MetaNetX MNXR27680

19. 15mtpalm2eACP[c][e]:nad[c]P+ oxidoreductase (A-specific), EC 1.3.1.10
   15-methyl-trans-hexa-dec-2-enoyl-ACP + proton + Nicotinamide adenine dinucleotide phosphate - reduced -> 15-methyl-hexa-decanoyl-ACP + Nicotinamide adenine dinucleotide phosphate  (cytoplasm)
   MetaNetX MNXR27681

20. 3-methylbutanoyl-ACPmalonyl-[acyl-carrier-protein] C-acyltransferase (decarboxylating), EC 2.3.1.41
   3-methylbutanoyl-ACP,isovaleryl-ACP + proton + Malonyl-[acyl-carrier protein] -> 5-methyl-3-oxo-hexanoyl-ACP + acyl carrier protein + Carbon dioxide  (cytoplasm)
   MetaNetX MNXR47561

21. 5-methyl-3-oxo-hexanoyl-ACPNADP+ oxidoreductase, EC 1.1.1.100
   5-methyl-3-oxo-hexanoyl-ACP + proton + Nicotinamide adenine dinucleotide phosphate - reduced <-> 5-methyl-3-hydroxy-hexanoyl-ACP + Nicotinamide adenine dinucleotide phosphate  (cytoplasm)
   MetaNetX MNXR27659

22. 5-methyl-3-hydroxy-hexanoyl-ACP hydro-lyase, EC 4.2.1.59
   5-methyl-3-hydroxy-hexanoyl-ACP -> 5-methyl-trans-hex-2-enoyl-ACP + Water  (cytoplasm)
   MetaNetX MNXR27660

23. 5mthex2eACP[c][e]:nad[c]P+ oxidoreductase (A-specific), EC 1.3.1.10
   5-methyl-trans-hex-2-enoyl-ACP + proton + Nicotinamide adenine dinucleotide phosphate - reduced -> 5-methyl-hexanoyl-ACP + Nicotinamide adenine dinucleotide phosphate  (cytoplasm)
   MetaNetX MNXR27661

24. 5-methyl-hexanoyl-ACPmalonyl-[acyl-carrier-protein] C-acyltransferase (decarboxylating), EC 2.3.1.41
   5-methyl-hexanoyl-ACP + proton + Malonyl-[acyl-carrier protein] -> 7-methyl-3-oxo-octanoyl-ACP + acyl carrier protein + Carbon dioxide  (cytoplasm)
   MetaNetX MNXR47562

25. 7-methyl-3-oxo-octanoyl-ACPNADP+ oxidoreductase, EC 1.1.1.100
   7-methyl-3-oxo-octanoyl-ACP + proton + Nicotinamide adenine dinucleotide phosphate - reduced <-> 7-methyl-3-hydroxy-octanoyl-ACP + Nicotinamide adenine dinucleotide phosphate  (cytoplasm)
   MetaNetX MNXR27663

26. 7-methyl-3-hydroxy-octanoyl-ACP hydro-lyase, EC 4.2.1.59
   7-methyl-3-hydroxy-octanoyl-ACP -> 7-methyl-trans-oct-2-enoyl-ACP + Water  (cytoplasm)
   MetaNetX MNXR27664

27. 7mtoct2eACP[c][e]:nad[c]P+ oxidoreductase (A-specific), EC 1.3.1.10
   7-methyl-trans-oct-2-enoyl-ACP + proton + Nicotinamide adenine dinucleotide phosphate - reduced -> 7-methyl-octanoyl-ACP + Nicotinamide adenine dinucleotide phosphate  (cytoplasm)
   MetaNetX MNXR27665

28. 7-methyl-octanoyl-ACPmalonyl-[acyl-carrier-protein] C-acyltransferase (decarboxylating), EC 2.3.1.41
   7-methyl-octanoyl-ACP + proton + Malonyl-[acyl-carrier protein] -> 9-methyl-3-oxo-decanoyl-ACP + acyl carrier protein + Carbon dioxide  (cytoplasm)
   MetaNetX MNXR47563

29. 9-methyl-3-oxo-decanoyl-ACPNADP+ oxidoreductase, EC 1.1.1.100
   9-methyl-3-oxo-decanoyl-ACP + proton + Nicotinamide adenine dinucleotide phosphate - reduced <-> 9-methyl-3-hydroxy-decanoyl-ACP + Nicotinamide adenine dinucleotide phosphate  (cytoplasm)
   MetaNetX MNXR27667

30. 9-methyl-3-hydroxy-decanoyl-ACP hydro-lyase, EC 4.2.1.59
   9-methyl-3-hydroxy-decanoyl-ACP -> 9-methyl-trans-dec-2-enoyl-ACP + Water  (cytoplasm)
   MetaNetX MNXR27668

31. 9-methyl-trans-dec-2-enoyl-ACPNAD+ oxidoreductase (A-specific), EC 1.3.1.9
   9-methyl-trans-dec-2-enoyl-ACP + proton + Nicotinamide adenine dinucleotide - reduced -> 9-methyl-decanoyl-ACP + Nicotinamide adenine dinucleotide  (cytoplasm)
   MetaNetX MNXR27715

32. 9-methyl-decanoyl-ACPmalonyl-[acyl-carrier-protein] C-acyltransferase (decarboxylating), EC 2.3.1.41
   9-methyl-decanoyl-ACP + proton + Malonyl-[acyl-carrier protein] -> 11-methyl-3-oxo-dodecanoyl-ACP + acyl carrier protein + Carbon dioxide  (cytoplasm)
   MetaNetX MNXR47564

33. 11-methyl-3-oxo-dodecanoyl-ACPNADP+ oxidoreductase, EC 1.1.1.100
   11-methyl-3-oxo-dodecanoyl-ACP + proton + Nicotinamide adenine dinucleotide phosphate - reduced <-> 11-methyl-3-hydroxy-dodecanoyl-ACP + Nicotinamide adenine dinucleotide phosphate  (cytoplasm)
   MetaNetX MNXR27671

34. 11-methyl-3-hydroxy-dodecanoyl-ACP hydro-lyase, EC 4.2.1.59
   11-methyl-3-hydroxy-dodecanoyl-ACP -> 11-methyl-trans-dodec-2-enoyl-ACP + Water  (cytoplasm)
   MetaNetX MNXR27672

35. 11-methyl-trans-dodec-2-enoyl-ACPNAD+ oxidoreductase (A-specific), EC 1.3.1.9
   11-methyl-trans-dodec-2-enoyl-ACP + proton + Nicotinamide adenine dinucleotide - reduced -> 11-methyl-dodecanoyl-ACP + Nicotinamide adenine dinucleotide  (cytoplasm)
   MetaNetX MNXR27716

36. 4-methyl-3-oxo-hexanoyl-ACPmalonyl-[acyl-carrier-protein] C-acyltransferase (decarboxylating), EC 2.3.1.41
   2-methylbutanoyl-ACP,2-methylbutyryl-ACP + proton + Malonyl-[acyl-carrier protein] -> 4-methyl-3-oxo-hexanoyl-ACP + acyl carrier protein + Carbon dioxide  (cytoplasm)
   MetaNetX MNXR47554

37. 4-methyl-3-oxo-hexanoyl-ACPNADP+ oxidoreductase, EC 1.1.1.100
   4-methyl-3-oxo-hexanoyl-ACP + proton + Nicotinamide adenine dinucleotide phosphate - reduced <-> 4-methyl-3-hydroxy-hexanoyl-ACP + Nicotinamide adenine dinucleotide phosphate  (cytoplasm)
   MetaNetX MNXR27634

38. 4-methyl-3-hydroxy-hexanoyl-ACP hydro-lyase, EC 4.2.1.59
   4-methyl-3-hydroxy-hexanoyl-ACP -> 4-methyl-trans-hex-2-enoyl-ACP + Water  (cytoplasm)
   MetaNetX MNXR27635

39. 4mthex2eACP[c][e]:nad[c]P+ oxidoreductase (A-specific), EC 1.3.1.10
   4-methyl-trans-hex-2-enoyl-ACP + proton + Nicotinamide adenine dinucleotide phosphate - reduced -> 4-methyl-hexanoyl-ACP + Nicotinamide adenine dinucleotide phosphate  (cytoplasm)
   MetaNetX MNXR27636

40. 4-methyl-hexanoyl-ACPmalonyl-[acyl-carrier-protein] C-acyltransferase (decarboxylating), EC 2.3.1.41
   4-methyl-hexanoyl-ACP + proton + Malonyl-[acyl-carrier protein] -> 6-methyl-3-oxo-octanoyl-ACP + acyl carrier protein + Carbon dioxide  (cytoplasm)
   MetaNetX MNXR47555

41. 6-methyl-3-oxo-octanoyl-ACPNADP+ oxidoreductase, EC 1.1.1.100
   6-methyl-3-oxo-octanoyl-ACP + proton + Nicotinamide adenine dinucleotide phosphate - reduced <-> 6-methyl-3-hydroxy-octanoyl-ACP + Nicotinamide adenine dinucleotide phosphate  (cytoplasm)
   MetaNetX MNXR27638

42. 6-methyl-3-hydroxy-octanoyl-ACP hydro-lyase, EC 4.2.1.59
   6-methyl-3-hydroxy-octanoyl-ACP -> 6-methyl-trans-oct-2-enoyl-ACP + Water  (cytoplasm)
   MetaNetX MNXR27639

43. 6-methyl-trans-oct-2-enoyl-ACPNAD+ oxidoreductase (A-specific), EC 1.3.1.9
   6-methyl-trans-oct-2-enoyl-ACP + proton + Nicotinamide adenine dinucleotide - reduced -> 6-methyl-octanoyl-ACP + Nicotinamide adenine dinucleotide  (cytoplasm)
   MetaNetX MNXR27708

44. 6-methyl-octanoyl-ACPmalonyl-[acyl-carrier-protein] C-acyltransferase (decarboxylating), EC 2.3.1.41
   6-methyl-octanoyl-ACP + proton + Malonyl-[acyl-carrier protein] -> 8-methyl-3-oxo-decanoyl-ACP + acyl carrier protein + Carbon dioxide  (cytoplasm)
   MetaNetX MNXR47556

45. 8-methyl-3-oxo-decanoyl-ACPNADP+ oxidoreductase, EC 1.1.1.100
   8-methyl-3-oxo-decanoyl-ACP + proton + Nicotinamide adenine dinucleotide phosphate - reduced <-> 8-methyl-3-hydroxy-decanoyl-ACP + Nicotinamide adenine dinucleotide phosphate  (cytoplasm)
   MetaNetX MNXR27642

46. 8-methyl-3-hydroxy-decanoyl-ACP hydro-lyase, EC 4.2.1.59
   8-methyl-3-hydroxy-decanoyl-ACP -> 8-methyl-trans-dec-2-enoyl-ACP + Water  (cytoplasm)
   MetaNetX MNXR27643

47. 8-methyl-trans-dec-2-enoyl-ACPNAD+ oxidoreductase (A-specific), EC 1.3.1.9
   8-methyl-trans-dec-2-enoyl-ACP + proton + Nicotinamide adenine dinucleotide - reduced -> 8-methyl-decanoyl-ACP + Nicotinamide adenine dinucleotide  (cytoplasm)
   MetaNetX MNXR27709

48. 8-methyl-decanoyl-ACPmalonyl-[acyl-carrier-protein] C-acyltransferase (decarboxylating), EC 2.3.1.41
   8-methyl-decanoyl-ACP + proton + Malonyl-[acyl-carrier protein] -> 10-methyl-3-oxo-dodecanoyl-ACP + acyl carrier protein + Carbon dioxide  (cytoplasm)
   MetaNetX MNXR47557

49. 10-methyl-3-oxo-dodecanoyl-ACPNADP+ oxidoreductase, EC 1.1.1.100
   10-methyl-3-oxo-dodecanoyl-ACP + proton + Nicotinamide adenine dinucleotide phosphate - reduced <-> 10-methyl-3-hydroxy-dodecanoyl-ACP + Nicotinamide adenine dinucleotide phosphate  (cytoplasm)
   MetaNetX MNXR27646

Subsystem: Fatty acid synthesis